One subsystem of bin1 (pavan-kumar-s/community_modelling), a genome-scale metabolic model of an organism or community that the file does not name: 95 reactions and 14 genes.

1. Butanoate:CoA ligase (AMP-forming), EC 6.2.1.3
   ATP + CoA + Butyrate -> PPi + H+ + AMP + Butyryl-CoA  (cytosol)
   Genes: NODE_1_484050_485732 or NODE_22_71710_70094

2. Palmitate:CoA ligase (AMP-forming), EC 6.2.1.3
   ATP + CoA + Palmitate -> PPi + H+ + AMP + Palmitoyl-CoA  (cytosol)
   Genes: NODE_1_484050_485732

3. FACOAL140(ISO), EC 6.2.1.3
   ATP + CoA + fa1 -> PPi + AMP + fa1coa  (cytosol)
   Genes: NODE_1_484050_485732

4. FACOAL150(anteiso), EC 6.2.1.3
   ATP + CoA + fa4 -> PPi + AMP + fa4coa  (cytosol)
   Genes: NODE_1_484050_485732

5. FACOAL150(ISO), EC 6.2.1.3
   ATP + CoA + fa3 -> PPi + AMP + fa3coa  (cytosol)
   Genes: NODE_1_484050_485732

6. FACOAL160(ISO), EC 6.2.1.3
   ATP + CoA + fa6 -> PPi + AMP + fa6coa  (cytosol)
   Genes: NODE_1_484050_485732

7. FACOAL170(anteiso), EC 6.2.1.3
   ATP + CoA + fa12 -> PPi + AMP + fa12coa  (cytosol)
   Genes: NODE_1_484050_485732

8. FACOAL170(ISO), EC 6.2.1.3
   ATP + CoA + fa11 -> PPi + AMP + fa11coa  (cytosol)
   Genes: NODE_1_484050_485732

9. Dodecanoyl-[acyl-carrier protein]:malonyl-CoA C-acyltransferase(decarboxylating, oxoacyl- and enoyl-reducing), EC 2.3.1.86
   H+ + NADH + (2E)-Dodecenoyl-[acp] -> NAD + Dodecanoyl-ACP  (cytosol)
   Genes: NODE_1_484047_485702 or NODE_22_71710_70094 or NODE_1_681419_680643

10. dodecanoyl-[acyl-carrier-protein]:malonyl-[acyl-carrier-protein] C-acyltransferase (decarboxylating), EC 2.3.1.86
   H+ + Dodecanoyl-ACP + Malonyl-acyl-carrierprotein- -> CO2 + 3-oxotetradecanoyl-acp + ACP  (cytosol)
   Genes: NODE_1_484047_485702 or NODE_22_71710_70094 or NODE_1_39368_40531 or NODE_22_102612_101662 or NODE_22_99431_98193 or NODE_3_166320_167504 or NODE_8_158407_157193

11. (3R)-3-Hydroxytetradecanoyl-[acyl-carrier-protein]:NADP+ oxidoreductase, EC 2.3.1.86
   NADP + HMA <-> H+ + NADPH + 3-oxotetradecanoyl-acp  (cytosol)
   Genes: NODE_1_484047_485702 or NODE_22_71710_70094 or NODE_22_100701_99970

12. Dodecanoyl-[acyl-carrier-protein] hydrolase, EC 3.1.2.14
   H2O + Dodecanoyl-ACP -> H+ + ACP + ddca  (cytosol)
   Genes: NODE_3_259045_258422 or NODE_3_253142_250644

13. acyl-coenzyme A ligase, EC 6.2.1.3
   ATP + CoA + ddca -> PPi + H+ + AMP + Lauroyl-CoA  (cytosol)
   Genes: NODE_1_484050_485732

14. (3R)-3-Hydroxybutanoyl-[acyl-carrier-protein] hydro-lyase, EC 4.2.1.59, 4.2.1.58, 4.2.1.60, 4.2.1.61
   (R)-3-Hydroxybutanoyl-[acyl-carrier protein] -> H2O + But-2-enoyl-[acyl-carrier protein]  (cytosol)
   Genes: NODE_12_242653_242138 or NODE_5_361270_361710

15. Butyryl-[acyl-carrier protein]:malonyl-CoA C-acyltransferase(decarboxylating, oxoacyl- and enoyl-reducing), EC 2.3.1.86
   H+ + NADH + But-2-enoyl-[acyl-carrier protein] -> NAD + Butyryl-ACP  (cytosol)
   Genes: NODE_1_484047_485702 or NODE_22_71710_70094 or NODE_1_681419_680643

16. butyryl-[acyl-carrier protein]:malonyl-[acyl-carrier-protein] C-acyltransferase (decarboxylating), EC 2.3.1.86
   H+ + Butyryl-ACP + Malonyl-acyl-carrierprotein- -> CO2 + 3-Oxohexanoyl-[acp] + ACP  (cytosol)
   Genes: NODE_1_484047_485702 or NODE_22_71710_70094 or NODE_1_39368_40531 or NODE_22_102612_101662 or NODE_22_99431_98193 or NODE_3_166320_167504 or NODE_8_158407_157193

17. (3R)-3-Hydroxyhexanoyl-[acyl-carrier-protein]:NADP+ oxidoreductase, EC 2.3.1.86
   NADP + D-3-Hydroxyhexanoyl-[acp] <-> H+ + NADPH + 3-Oxohexanoyl-[acp]  (cytosol)
   Genes: NODE_1_484047_485702 or NODE_22_71710_70094 or NODE_22_100701_99970

18. 3-hydroxyacyl-[acyl-carrier-protein] dehydratase (n-C4:0), EC 4.2.1.59, 4.2.1.58, 4.2.1.60, 4.2.1.61
   (R)-3-Hydroxyacyl-[acyl-carrier protein] <-> H2O + But-2-enoyl-[acyl-carrier protein]  (cytosol)
   Genes: NODE_12_242653_242138 or NODE_5_361270_361710

19. (3R)-3-Hydroxybutanoyl-[acyl-carrier-protein] hydro-lyase, EC 2.3.1.86
   D-3-Hydroxyhexanoyl-[acp] <-> H2O + (2E)-Hexenoyl-[acp]  (cytosol)
   Genes: NODE_1_484047_485702 or NODE_22_71710_70094 or NODE_12_242653_242138 or NODE_5_361270_361710

20. Hexanoyl-[acyl-carrier protein]:malonyl-CoA C-acyltransferase(decarboxylating, oxoacyl- and enoyl-reducing), EC 2.3.1.86
   H+ + NADH + (2E)-Hexenoyl-[acp] -> NAD + Hexanoyl-ACP  (cytosol)
   Genes: NODE_1_484047_485702 or NODE_22_71710_70094 or NODE_1_681419_680643

21. hexanoyl-[acyl-carrier protein]:malonyl-[acyl-carrier-protein] C-acyltransferase (decarboxylating), EC 2.3.1.86
   H+ + Hexanoyl-ACP + Malonyl-acyl-carrierprotein- -> CO2 + 3-oxooctanoyl-acp + ACP  (cytosol)
   Genes: NODE_1_484047_485702 or NODE_22_71710_70094 or NODE_1_39368_40531 or NODE_22_102612_101662 or NODE_22_99431_98193 or NODE_3_166320_167504 or NODE_8_158407_157193

22. (3R)-3-Hydroxyoctanoyl-[acyl-carrier-protein]:NADP+ oxidoreductase, EC 2.3.1.86
   NADP + (R)-3-Hydroxyoctanoyl-[acyl-carrier protein] <-> H+ + NADPH + 3-oxooctanoyl-acp  (cytosol)
   Genes: NODE_1_484047_485702 or NODE_22_71710_70094 or NODE_22_100701_99970

23. (3R)-3-Hydroxypalmitoyl-[acyl-carrier-protein] hydro-lyase, EC 2.3.1.86
   R-3-hydroxypalmitoyl-acyl-carrierprotein- <-> H2O + (2E)-Hexadecenoyl-[acp]  (cytosol)
   Genes: NODE_1_484047_485702 or NODE_22_71710_70094 or NODE_12_242653_242138 or NODE_5_361270_361710

24. Hexadecanoyl-[acyl-carrier protein]:malonyl-CoA C-acyltransferase(decarboxylating, oxoacyl- and enoyl-reducing), EC 2.3.1.86
   H+ + NADH + (2E)-Hexadecenoyl-[acp] -> NAD + hexadecanoyl-acp  (cytosol)
   Genes: NODE_1_484047_485702 or NODE_22_71710_70094 or NODE_1_681419_680643

25. trans hexadecenoyl-[acp] reductase, EC 1.3.1.9
   H+ + NADH + (2E)-Hexadecenoyl-[acp] -> NAD + Palmitoyl-ACP  (cytosol)
   Genes: NODE_1_681419_680643

26. 3-oxoacyl-[acyl-carrier-protein] synthase (n-C18:0), EC 2.3.1.179, 2.3.1.41
   H+ + Malonyl-acyl-carrierprotein- + Palmitoyl-ACP -> CO2 + ACP + 3-Oxooctadecanoyl-[acyl-carrier protein]  (cytosol)
   Genes: NODE_1_39368_40531 or NODE_22_99431_98193 or NODE_3_166320_167504 or NODE_8_158407_157193

27. 3-oxoacyl-[acyl-carrier-protein] reductase (n-C18:0), EC 1.1.1.100
   H+ + NADPH + 3-Oxooctadecanoyl-[acyl-carrier protein] <-> NADP + R-3-Hydroxyoctadecanoyl-acyl-carrierprotein-  (cytosol)
   Genes: NODE_22_100701_99970

28. 3-hydroxyacyl-[acyl-carrier-protein] dehydratase (n-C18:0), EC 4.2.1.59, 4.2.1.58, 4.2.1.60, 4.2.1.61
   R-3-Hydroxyoctadecanoyl-acyl-carrierprotein- -> H2O + trans-octadec-2-enoyl-[acyl-carrier protein]  (cytosol)
   Genes: NODE_12_242653_242138 or NODE_5_361270_361710

29. (3R)-3-Hydroxybutanoyl-[acyl-carrier-protein] hydro-lyase, EC 2.3.1.86
   (R)-3-Hydroxyoctanoyl-[acyl-carrier protein] -> H2O + (2E)-Octenoyl-[acp]  (cytosol)
   Genes: NODE_1_484047_485702 or NODE_22_71710_70094 or NODE_12_242653_242138 or NODE_5_361270_361710

30. Octanoyl-[acyl-carrier protein]:malonyl-CoA C-acyltransferase(decarboxylating, oxoacyl- and enoyl-reducing), EC 2.3.1.86
   H+ + NADH + (2E)-Octenoyl-[acp] -> NAD + Octanoyl-ACP  (cytosol)
   Genes: NODE_1_484047_485702 or NODE_22_71710_70094 or NODE_1_681419_680643

31. Octanoyl-[acyl-carrier protein]:malonyl-[acyl-carrier-protein] C-acyltransferase (decarboxylating), EC 2.3.1.86
   H+ + Octanoyl-ACP + Malonyl-acyl-carrierprotein- -> CO2 + 3-oxodecanoyl-acp + ACP  (cytosol)
   Genes: NODE_1_484047_485702 or NODE_22_71710_70094 or NODE_1_39368_40531 or NODE_22_102612_101662 or NODE_22_99431_98193 or NODE_3_166320_167504 or NODE_8_158407_157193

32. (3R)-3-Hydroxydecanoyl-[acyl-carrier-protein]:NADP+ oxidoreductase, EC 2.3.1.86
   H+ + NADPH + 3-oxodecanoyl-acp -> NADP + (R)-3-Hydroxydecanoyl-[acyl-carrier protein]  (cytosol)
   Genes: NODE_1_484047_485702 or NODE_22_71710_70094 or NODE_22_100701_99970

33. (3R)-3-Hydroxybutanoyl-[acyl-carrier-protein] hydro-lyase, EC 2.3.1.86
   (R)-3-Hydroxydecanoyl-[acyl-carrier protein] <-> H2O + (2E)-Decenoyl-[acp]  (cytosol)
   Genes: NODE_1_484047_485702 or NODE_22_71710_70094 or NODE_12_242653_242138 or NODE_5_361270_361710

34. Decanoyl-[acyl-carrier protein]:malonyl-CoA C-acyltransferase(decarboxylating, oxoacyl- and enoyl-reducing), EC 2.3.1.86
   H+ + NADH + (2E)-Decenoyl-[acp] -> NAD + Decanoyl-ACP  (cytosol)
   Genes: NODE_1_484047_485702 or NODE_22_71710_70094 or NODE_1_681419_680643

35. Decanoyl-[acyl-carrier protein]:malonyl-[acyl-carrier-protein] C-acyltransferase (decarboxylating), EC 2.3.1.86
   H+ + Decanoyl-ACP + Malonyl-acyl-carrierprotein- -> CO2 + 3-oxododecanoyl-acp + ACP  (cytosol)
   Genes: NODE_1_484047_485702 or NODE_22_71710_70094 or NODE_1_39368_40531 or NODE_22_102612_101662 or NODE_22_99431_98193 or NODE_3_166320_167504 or NODE_8_158407_157193

36. (3R)-3-Hydroxydodecanoyl-[acyl-carrier-protein]:NADP+ oxidoreductase, EC 2.3.1.86
   NADP + D-3-Hydroxydodecanoyl-[acp] <-> H+ + NADPH + 3-oxododecanoyl-acp  (cytosol)
   Genes: NODE_1_484047_485702 or NODE_22_71710_70094 or NODE_22_100701_99970

37. fatty-acyl-ACP hydrolase, EC 3.1.2.14
   H2O + Decanoyl-ACP -> H+ + ACP + Decanoate  (cytosol)
   Genes: NODE_3_259045_258422

38. fatty-acid--CoA ligase (decanoate), peroxisomal, EC 6.2.1.3
   ATP + CoA + Decanoate -> PPi + H+ + AMP + Decanoyl-CoA  (cytosol)
   Genes: NODE_1_484050_485732

39. fatty-acyl-ACP hydrolase, EC 3.1.2.14
   H2O + Octanoyl-ACP -> H+ + ACP + octanoate  (cytosol)
   Genes: NODE_3_259045_258422

40. octanoyl-CoA ligase, EC 6.2.1.3
   ATP + CoA + octanoate -> PPi + H+ + AMP + Octanoyl-CoA  (cytosol)
   Genes: NODE_1_484050_485732

41. (3R)-3-Hydroxypalmitoyl-[acyl-carrier-protein] hydro-lyase, EC 2.3.1.86
   HMA <-> H2O + (2E)-Tetradecenoyl-[acp]  (cytosol)
   Genes: NODE_1_484047_485702 or NODE_22_71710_70094 or NODE_12_242653_242138 or NODE_5_361270_361710

42. Tetradecanoyl-[acyl-carrier protein]:malonyl-CoA C-acyltransferase(decarboxylating, oxoacyl- and enoyl-reducing), EC 2.3.1.86
   H+ + NADH + (2E)-Tetradecenoyl-[acp] -> NAD + Myristoyl-ACP  (cytosol)
   Genes: NODE_1_484047_485702 or NODE_22_71710_70094 or NODE_1_681419_680643

43. Tetradecanoyl-[acyl-carrier protein]:malonyl-[acyl-carrier-protein] C-acyltransferase (decarboxylating), EC 2.3.1.86
   H+ + Myristoyl-ACP + Malonyl-acyl-carrierprotein- -> CO2 + 3-oxohexadecanoyl-acp + ACP  (cytosol)
   Genes: NODE_1_484047_485702 or NODE_22_71710_70094 or NODE_1_39368_40531 or NODE_22_102612_101662 or NODE_22_99431_98193 or NODE_3_166320_167504 or NODE_8_158407_157193

44. (3R)-3-Hydroxypalmitoyl-[acyl-carrier-protein]:NADP+ oxidoreductase, EC 2.3.1.86
   NADP + R-3-hydroxypalmitoyl-acyl-carrierprotein- <-> H+ + NADPH + 3-oxohexadecanoyl-acp  (cytosol)
   Genes: NODE_1_484047_485702 or NODE_22_71710_70094 or NODE_22_100701_99970

45. fatty-acyl-ACP hydrolase, EC 3.1.2.14
   H2O + Myristoyl-ACP -> H+ + ACP + Myristic acid  (cytosol)
   Genes: NODE_3_259045_258422

46. acyl-coenzyme A ligase, EC 6.2.1.3
   ATP + CoA + Myristic acid -> PPi + H+ + AMP + Myristoyl-CoA  (cytosol)
   Genes: NODE_1_484050_485732

47. (3R)-3-Hydroxybutanoyl-[acyl-carrier protein]:NADP+ oxidoreductase, EC 2.3.1.86
   NADP + (R)-3-Hydroxybutanoyl-[acyl-carrier protein] <-> H+ + NADPH + Acetoacetyl-ACP  (cytosol)
   Genes: NODE_1_484047_485702 or NODE_22_71710_70094 or NODE_22_100701_99970

48. Acyl-[acyl-carrier-protein]:malonyl-[acyl-carrier-protein] C-acyltransferase (decarboxylating), EC 2.3.1.86
   H+ + Malonyl-acyl-carrierprotein- + Acetyl-ACP -> CO2 + Acetoacetyl-ACP + ACP  (cytosol)
   Genes: NODE_1_484047_485702 or NODE_22_71710_70094 or NODE_1_39368_40531 or NODE_22_102612_101662 or NODE_22_99431_98193 or NODE_3_166320_167504 or NODE_8_158407_157193

49. acyl-[acyl-carrier-protein]:NAD+ oxidoreductase, EC 1.3.1.9
   H+ + NADH + trans-2,3-Dehydroacyl-[acyl-carrier protein] -> NAD + Acyl-[acyl-carrier protein]  (cytosol)
   Genes: NODE_1_681419_680643

50. (3R)-3-Hydroxypalmitoyl-[acyl-carrier protein] hydro-lyase, EC 4.2.1.59, 4.2.1.58, 4.2.1.60, 4.2.1.61
   R-3-hydroxypalmitoyl-acyl-carrierprotein- <-> H2O + 2-Hexadecenoyl-[acyl-carrier protein]  (cytosol)
   Genes: NODE_12_242653_242138 or NODE_5_361270_361710

51. rxn07579, EC 1.3.1.9
   H+ + NADH + (2E)-Octadecenoyl-[acp] -> NAD + Stearoyl-[acyl-carrier protein]  (cytosol)
   Genes: NODE_1_681419_680643

52. RXN-9548, EC 3.1.2.14
   H2O + Stearoyl-[acyl-carrier protein] -> H+ + ACP + ocdca  (cytosol)
   Genes: NODE_3_259045_258422

53. acyl-coenzyme A ligase, EC 6.2.1.3
   ATP + CoA + ocdca -> PPi + H+ + AMP + strcoa  (cytosol)
   Genes: NODE_1_484050_485732

54. 3-oxoacyl-[acyl-carrier-protein] synthase (n-C12:1), EC 2.3.1.179, 2.3.1.41
   H+ + Malonyl-acyl-carrierprotein- + cis-dec-3-enoyl-[acyl-carrier protein] -> CO2 + ACP + 3-oxo-cis-dodec-5-enoyl-[acyl-carrier protein]  (cytosol)
   Genes: NODE_1_39368_40531 or NODE_22_99431_98193 or NODE_3_166320_167504 or NODE_8_158407_157193

55. 3-oxoacyl-[acyl-carrier-protein] reductase (n-C12:1), EC 1.1.1.100
   H+ + NADPH + 3-oxo-cis-dodec-5-enoyl-[acyl-carrier protein] <-> NADP + (R)-3-hydroxy-cis-dodec-5-enoyl-[acyl-carrier protein]  (cytosol)
   Genes: NODE_22_100701_99970

56. 3-hydroxyacyl-[acyl-carrier-protein] dehydratase (n-C12:1), EC 4.2.1.59, 4.2.1.58, 4.2.1.60, 4.2.1.61
   (R)-3-hydroxy-cis-dodec-5-enoyl-[acyl-carrier protein] -> H2O + trans-3-cis-5-dodecenoyl-[acyl-carrier protein]  (cytosol)
   Genes: NODE_12_242653_242138 or NODE_5_361270_361710

57. enoyl-[acyl-carrier-protein] reductase (NADH) (n-C12:1), EC 1.3.1.9
   H+ + NADH + trans-3-cis-5-dodecenoyl-[acyl-carrier protein] <-> NAD + cis-dodec-5-enoyl-[acyl-carrier protein]  (cytosol)
   Genes: NODE_1_681419_680643

58. 3-oxoacyl-[acyl-carrier-protein] synthase (n-C14:1), EC 2.3.1.179, 2.3.1.41
   H+ + Malonyl-acyl-carrierprotein- + cis-dodec-5-enoyl-[acyl-carrier protein] -> CO2 + ACP + 3-oxo-cis-myristol-7-eoyl-[acyl-carrier protein]  (cytosol)
   Genes: NODE_1_39368_40531 or NODE_22_99431_98193 or NODE_3_166320_167504 or NODE_8_158407_157193

59. 3-oxoacyl-[acyl-carrier-protein] reductase (n-C14:1), EC 1.1.1.100
   H+ + NADPH + 3-oxo-cis-myristol-7-eoyl-[acyl-carrier protein] <-> NADP + (R)-3-hydroxy-cis-myristol-7-eoyl-[acyl-carrier protein]  (cytosol)
   Genes: NODE_22_100701_99970

60. 3-hydroxyacyl-[acyl-carrier-protein] dehydratase (n-C14:1), EC 4.2.1.59, 4.2.1.58, 4.2.1.60, 4.2.1.61
   (R)-3-hydroxy-cis-myristol-7-eoyl-[acyl-carrier protein] -> H2O + trans-3-cis-7-myristoleoyl-[acyl-carrier protein]  (cytosol)
   Genes: NODE_12_242653_242138 or NODE_5_361270_361710

61. enoyl-[acyl-carrier-protein] reductase (NADH) (n-C14:1), EC 1.3.1.9
   H+ + NADH + trans-3-cis-7-myristoleoyl-[acyl-carrier protein] <-> NAD + Tetradecenoyl-ACP  (cytosol)
   Genes: NODE_1_681419_680643

62. 3-oxoacyl-[acyl-carrier-protein] synthase (n-C16:1), EC 2.3.1.179, 2.3.1.41
   H+ + Malonyl-acyl-carrierprotein- + Tetradecenoyl-ACP -> CO2 + ACP + 3-oxo-cis-palm-9-eoyl-[acyl-carrier protein]  (cytosol)
   Genes: NODE_1_39368_40531 or NODE_22_99431_98193 or NODE_3_166320_167504 or NODE_8_158407_157193

63. 3-oxoacyl-[acyl-carrier-protein] reductase (n-C16:1), EC 1.1.1.100
   H+ + NADPH + 3-oxo-cis-palm-9-eoyl-[acyl-carrier protein] <-> NADP + (R)-3-hydroxy-cis-palm-9-eoyl-[acyl-carrier protein]  (cytosol)
   Genes: NODE_22_100701_99970

64. 3-hydroxyacyl-[acyl-carrier-protein] dehydratase (n-C16:1), EC 4.2.1.59, 4.2.1.58, 4.2.1.60, 4.2.1.61
   (R)-3-hydroxy-cis-palm-9-eoyl-[acyl-carrier protein] -> H2O + trans-3-cis-9-palmitoleoyl-[acyl-carrier protein]  (cytosol)
   Genes: NODE_12_242653_242138 or NODE_5_361270_361710

65. enoyl-[acyl-carrier-protein] reductase (NADH) (n-C16:1), EC 1.3.1.9
   H+ + NADH + trans-3-cis-9-palmitoleoyl-[acyl-carrier protein] <-> NAD + Hexadecenoyl-ACP  (cytosol)
   Genes: NODE_1_681419_680643

66. 3-oxoacyl-[acyl-carrier-protein] synthase (n-C18:1), EC 2.3.1.179, 2.3.1.41
   H+ + Malonyl-acyl-carrierprotein- + Hexadecenoyl-ACP -> CO2 + ACP + 3-oxo-cis-vacc-11-enoyl-[acyl-carrier protein]  (cytosol)
   Genes: NODE_1_39368_40531 or NODE_22_99431_98193 or NODE_3_166320_167504 or NODE_8_158407_157193

67. 3-oxoacyl-[acyl-carrier-protein] reductase (n-C18:1), EC 1.1.1.100
   H+ + NADPH + 3-oxo-cis-vacc-11-enoyl-[acyl-carrier protein] <-> NADP + (R)-3-hydroxy-cis-vacc-11-enoyl-[acyl-carrier protein]  (cytosol)
   Genes: NODE_22_100701_99970

68. 3-hydroxyacyl-[acyl-carrier-protein] dehydratase (n-C18:1), EC 4.2.1.59, 4.2.1.58, 4.2.1.60, 4.2.1.61
   (R)-3-hydroxy-cis-vacc-11-enoyl-[acyl-carrier protein] -> H2O + trans-3-cis-11-vacceoyl-[acyl-carrier protein]  (cytosol)
   Genes: NODE_12_242653_242138 or NODE_5_361270_361710

69. enoyl-[acyl-carrier-protein] reductase (NADH) (n-C18:1), EC 1.3.1.9
   H+ + NADH + trans-3-cis-11-vacceoyl-[acyl-carrier protein] <-> NAD + Octadecenoyl-ACP  (cytosol)
   Genes: NODE_1_681419_680643

70. fatty-acid-CoA ligase (decanoate transport via vectoral Co-A coupling), EC 6.2.1.3
   ATP [cytosol] + CoA [cytosol] + H+ [extracellular space] + Decanoate [extracellular space] -> PPi [cytosol] + 2 H+ [cytosol] + AMP [cytosol] + Decanoyl-CoA [cytosol]
   Genes: NODE_1_484050_485732

71. fatty-acid-CoA ligase (dodecanoate transport via vectoral Co-A coupling), EC 6.2.1.3
   ATP [cytosol] + CoA [cytosol] + H+ [extracellular space] + ddca [extracellular space] -> PPi [cytosol] + 2 H+ [cytosol] + AMP [cytosol] + Lauroyl-CoA [cytosol]
   Genes: NODE_1_484050_485732

72. fatty-acid-CoA ligase (tetradecanoate transport via vectoral Co-A coupling), EC 6.2.1.3
   ATP [cytosol] + CoA [cytosol] + H+ [extracellular space] + Myristic acid [extracellular space] -> PPi [cytosol] + 2 H+ [cytosol] + AMP [cytosol] + Myristoyl-CoA [cytosol]
   Genes: NODE_1_484050_485732

73. fatty-acid-CoA ligase (tetradecenoate transport via vectoral Co-A coupling), EC 6.2.1.3
   ATP [cytosol] + CoA [cytosol] + H+ [extracellular space] + tetradecenoate [extracellular space] -> PPi [cytosol] + H+ [cytosol] + AMP [cytosol] + Tetradecenoyl-CoA [cytosol]
   Genes: NODE_1_484050_485732

74. fatty-acid-CoA ligase (hexadecanoate transport via vectoral Co-A coupling), EC 6.2.1.3
   ATP [cytosol] + CoA [cytosol] + H+ [extracellular space] + Palmitate [extracellular space] -> PPi [cytosol] + 2 H+ [cytosol] + AMP [cytosol] + Palmitoyl-CoA [cytosol]
   Genes: NODE_1_484050_485732

75. fatty-acid-CoA ligase (hexadecenoate transport via vectoral Co-A coupling), EC 6.2.1.3
   ATP [cytosol] + CoA [cytosol] + H+ [extracellular space] + hexadecenoate [extracellular space] -> PPi [cytosol] + H+ [cytosol] + AMP [cytosol] + Hexadecenoyl-CoA [cytosol]
   Genes: NODE_1_484050_485732

76. fatty-acid-CoA ligase (octadecanoate transport via vectoral Co-A coupling), EC 6.2.1.3
   ATP [cytosol] + CoA [cytosol] + H+ [extracellular space] + ocdca [extracellular space] -> PPi [cytosol] + 2 H+ [cytosol] + AMP [cytosol] + strcoa [cytosol]
   Genes: NODE_1_484050_485732

77. fatty-acid-CoA ligase (octadecenoate transport via vectoral Co-A coupling), EC 6.2.1.3
   ATP [cytosol] + CoA [cytosol] + H+ [extracellular space] + octadecenoate [extracellular space] -> PPi [cytosol] + H+ [cytosol] + AMP [cytosol] + Octadecenoyl-CoA [cytosol]
   Genes: NODE_1_484050_485732

78. fatty-acid-CoA ligase (hexanoate transport via vectoral Co-A coupling), EC 6.2.1.3
   ATP [cytosol] + CoA [cytosol] + H+ [extracellular space] + Hexanoate [extracellular space] -> PPi [cytosol] + 2 H+ [cytosol] + AMP [cytosol] + Hexanoyl-CoA [cytosol]
   Genes: NODE_1_484050_485732

79. fatty-acid-CoA ligase (octanoate transport via vectoral Co-A coupling), EC 6.2.1.3
   ATP [cytosol] + CoA [cytosol] + H+ [extracellular space] + octanoate [extracellular space] -> PPi [cytosol] + 2 H+ [cytosol] + AMP [cytosol] + Octanoyl-CoA [cytosol]
   Genes: NODE_1_484050_485732

80. fatty-acid--CoA ligase (octadecynoate), EC 6.2.1.3
   ATP + CoA + octadecynoate -> PPi + AMP + Octadecynoyl-CoA  (cytosol)
   Genes: NODE_1_484050_485732

81. fatty-acyl-ACP hydrolase, EC 3.1.2.14
   H2O + Octadecanoyl-ACP -> H+ + ACP + ocdca  (cytosol)
   Genes: NODE_3_259045_258422

82. fatty-acid--CoA ligase (Iso-C16:1), EC 6.2.1.3
   ATP + CoA + Fatty acid (Iso-C16:1) <-> PPi + H+ + AMP + Iso-C16:1 CoA  (cytosol)
   Genes: NODE_1_484050_485732

83. fatty-acid--CoA ligase (anteiso-C17:1), EC 6.2.1.3
   ATP + CoA + Fatty acid (Anteiso-C17:1) <-> PPi + H+ + AMP + Anteiso-C17:1 CoA  (cytosol)
   Genes: NODE_1_484050_485732

84. fatty-acid--CoA ligase (Iso-C17:1), EC 6.2.1.3
   ATP + CoA + Fatty acid (Iso-C17:1) <-> PPi + H+ + AMP + Iso-C17:1 CoA  (cytosol)
   Genes: NODE_1_484050_485732

85. fatty-acid--CoA ligase (Iso-C14:0), EC 6.2.1.3
   ATP + CoA + fa1 -> PPi + AMP + Iso-C14:0 CoA  (cytosol)
   Genes: NODE_1_484050_485732

86. fatty-acid--CoA ligase (anteiso-C15:0), EC 6.2.1.3
   ATP + CoA + fa4 -> PPi + AMP + Anteiso-C15:0 CoA  (cytosol)
   Genes: NODE_1_484050_485732

87. fatty-acid--CoA ligase (Iso-C15:0), EC 6.2.1.3
   ATP + CoA + fa3 -> PPi + AMP + Iso-C15:0 CoA  (cytosol)
   Genes: NODE_1_484050_485732

88. fatty-acid--CoA ligase (Iso-C16:0), EC 6.2.1.3
   ATP + CoA + fa6 -> PPi + AMP + Iso-C16:0 CoA  (cytosol)
   Genes: NODE_1_484050_485732

89. fatty-acid--CoA ligase (Iso-C17:0), EC 6.2.1.3
   ATP + CoA + fa11 -> PPi + AMP + Iso-C17:0 CoA  (cytosol)
   Genes: NODE_1_484050_485732

90. acyl coa transferase (c18:1(c9)), EC 6.2.1.3
   ATP + CoA + Oleate -> PPi + H+ + AMP + cis-octadec-9-enoyl-coa  (cytosol)
   Genes: NODE_1_484050_485732

91. b-ketoacyl synthetase (Iso-C14:0), EC 2.3.1.179, 2.3.1.41
   12 H+ + 8 NADPH + 4 Malonyl-acyl-carrierprotein- + Iso-C6:0 ACP -> 4 H2O + 4 CO2 + 8 NADP + 4 ACP + Iso-C14:0 ACP  (cytosol)
   Genes: NODE_1_39368_40531 or NODE_22_99431_98193 or NODE_3_166320_167504 or NODE_8_158407_157193

92. b-ketoacyl synthetase (Iso-C15:0), EC 2.3.1.179, 2.3.1.41
   12 H+ + 8 NADPH + 4 Malonyl-acyl-carrierprotein- + Iso-C7:0 ACP -> 4 H2O + 4 CO2 + 8 NADP + 4 ACP + iso-C15:0 ACP  (cytosol)
   Genes: NODE_1_39368_40531 or NODE_22_99431_98193 or NODE_3_166320_167504 or NODE_8_158407_157193

93. b-ketoacyl synthetase (C15:0), EC 2.3.1.179, 2.3.1.41
   15 H+ + 10 NADPH + 5 Malonyl-acyl-carrierprotein- + Fatty Acid (n-C5:0 ACP) -> 5 H2O + 5 CO2 + 10 NADP + 5 ACP + pentadecanoyl-ACP (n-C15:0ACP)  (cytosol)
   Genes: NODE_1_39368_40531 or NODE_22_99431_98193 or NODE_3_166320_167504 or NODE_8_158407_157193

94. b-ketoacyl synthetase (Iso-C16:0), EC 2.3.1.179, 2.3.1.41
   15 H+ + 10 NADPH + 5 Malonyl-acyl-carrierprotein- + Iso-C6:0 ACP -> 5 H2O + 5 CO2 + 10 NADP + 5 ACP + Iso-C16:0 ACP  (cytosol)
   Genes: NODE_1_39368_40531 or NODE_22_99431_98193 or NODE_3_166320_167504 or NODE_8_158407_157193

95. b-ketoacyl synthetase (C17:0), EC 2.3.1.179, 2.3.1.41
   18 H+ + 12 NADPH + 6 Malonyl-acyl-carrierprotein- + Fatty Acid (n-C5:0 ACP) -> 6 H2O + 6 CO2 + 12 NADP + 6 ACP + heptadecanoyl-ACP (n-C17:0ACP)  (cytosol)
   Genes: NODE_1_39368_40531 or NODE_22_99431_98193 or NODE_3_166320_167504 or NODE_8_158407_157193

Subsystem: stearate biosynthesis II (bacteria and plants)